One carbon pool by folate in Furfurilactobacillus siliginis
Subsystem of Lactobacillus siliginis strain DSM 22696 (Tjmoutinho/Lactobacillus), a genome-scale metabolic model of Furfurilactobacillus siliginis. It holds 8 reactions and 5 genes.
The model file names no subsystems; reactions are grouped by the subsystem or pathway that their identifiers have in BiGG, VMH, KEGG or MetaCyc, so a group may be only a fragment of its pathway.

1. 5,10-methylenetetrahydrofolate:NADP+ oxidoreductase, EC 1.5.1.5
   NADP + 5-10-Methylenetetrahydrofolate <=> NADPH + 5-10-Methenyltetrahydrofolate  (cytosol)
   Genes: 348151_._3_._peg_._768 and 348151_._3_._peg_._768

2. 5,10-Methenyltetrahydrofolate 5-hydrolase(decyclizing), EC 3.5.4.9
   H2O + 5-10-Methenyltetrahydrofolate <=> H+ + 10-Formyltetrahydrofolate  (cytosol)
   Genes: 348151_._3_._peg_._862 or (348151_._3_._peg_._768 and 348151_._3_._peg_._768)

3. Formate:tetrahydrofolate ligase (ADP-forming), EC 6.3.4.3
   ATP + Formate + Tetrahydrofolate <=> ADP + Phosphate + 10-Formyltetrahydrofolate  (cytosol)
   Genes: 348151_._3_._peg_._862

4. 5-Formyltetrahydrofolate:L-glutamate N-formiminotransferase, EC 2.1.2.5
   L-Glutamate + 5-Formyltetrahydrofolate <=> H+ + Tetrahydrofolate + N-Formyl-L-glutamate  (cytosol)
   Genes: 348151_._3_._peg_._783

5. 5,6,7,8-Tetrahydrofolate:NADP+ oxidoreductase, EC 1.5.1.3
   NADP + Tetrahydrofolate <=> NADPH + H+ + Dihydrofolate  (cytosol)
   Genes: 348151_._3_._peg_._913

6. Dihydrofolate:NADP+ oxidoreductase, EC 1.5.1.3
   NADP + Dihydrofolate <=> NADPH + H+ + Folate  (cytosol)
   Genes: 348151_._3_._peg_._913

7. 5-Formyltetrahydrofolate cyclo-ligase (ADP-forming), EC 6.3.3.2
   ATP + 5-Formyltetrahydrofolate => ADP + Phosphate + 5-10-Methenyltetrahydrofolate  (cytosol)
   Genes: 348151_._3_._peg_._355

8. 5-methyltetrahydrofolate:NADP+ oxidoreductase, EC 1.5.1.20
   NADPH + H+ + 5-10-Methylenetetrahydrofolate => NADP + 5-Methyltetrahydrofolate  (cytosol)